One subsystem of KBase model GCF_000816145.1, a genome-scale metabolic model of Pseudothermotoga hypogea DSM 11164 = NBRC 106472: 3 reactions and 1 gene.
The model file names no subsystems; reactions are grouped by the subsystem or pathway that their identifiers have in BiGG, VMH, KEGG or MetaCyc, so a group may be only a fragment of its pathway.

1. Acetyl-CoA:acetyl-CoA C-acetyltransferase, EC 2.3.1.9
   2 Acetyl-CoA ⇌ CoA + Acetoacetyl-CoA  (cytosol)
   Genes: AJ81_RS01535 or AJ81_RS01535
   KEGG R00238

2. Fatty acid oxidation (double bond on even num. carbon), peroxisomal
   8 NADH + NADP + 9 Acetyl-CoA + 8 H2O2 + 8 H+ → 8 H2O + 8 NAD + NADPH + 8 O2 + 8 CoA + Octadecenoyl-CoA  (cytosol)

3. fatty acid oxidation (double bonds on even num. carbon), peroxisomal
   6 NADH + NADP + 7 Acetyl-CoA + 6 H2O2 + 6 H+ → 6 H2O + 6 NAD + NADPH + 6 O2 + 6 CoA + Tetradecenoyl-CoA  (cytosol)

Subsystem: Fatty Acid Degradation